Transport[c, e] in Saccharomyces cerevisiae S288C
Subsystem of The Consensus Genome-Scale Metabolic Model of Yeast (hongzhonglu/digital_cell_course), a genome-scale metabolic model of Saccharomyces cerevisiae S288C. It holds 3 reactions and 1 gene.

1. hydrogen sulfide transport
   hydrogen sulfide [cytoplasm] => hydrogen sulfide [extracellular]
   Genes: SOA1
   Note: Sulfur volatiles curation (PR #296)

2. alkanesulfonate transport
   alkanesulfonate [extracellular] => alkanesulfonate [cytoplasm]
   Genes: SOA1
   Note: Sulfur volatiles curation (PR #296)

3. taurocholate transport
   taurocholate [extracellular] => taurocholate [cytoplasm]
   Genes: SOA1
   Note: Sulfur volatiles curation (PR #296)